Pathway: Biosynthesis of cofactors - Parerythrobacter aurantius
KEGG pathway paui01240
Organism: Parerythrobacter aurantius (Prokaryotes > Bacteria > Alphaproteobacteria > Parerythrobacter)
The steps and any description are KEGG's general ones. This genome's genes are matched to them by orthology.
Only part of this genome's gene assignments is listed here.
Class: Pathway map

## Lipoic acid biosynthesis, plants and bacteria, octanoyl-ACP => dihydrolipoyl-E2/H (module M00881, complete in this genome)
1. Octanoyl-[acp] => [Lipoyl-carrier protein E2]-N6-octanoyl-L-lysine. Octanoyl-[acp] + Lipoyl-carrier protein E2 <=> [Lipoyl-carrier protein E2]-N6-octanoyl-L-lysine + Acyl-carrier protein (R12427, EC 2.3.1.181). Catalysed by lipoyl(octanoyl) transferase: lipB (WAB17_02615).
2. [Lipoyl-carrier protein E2]-N6-octanoyl-L-lysine => Enzyme N6-(dihydrolipoyl)lysine. [Lipoyl-carrier protein E2]-N6-octanoyl-L-lysine + [Fe-S] cluster scaffold protein carrying a [4Fe-4S]2+ cluster + 2 S-Adenosyl-L-methionine + 2 Reduced [2Fe-2S] ferredoxin + 8 H+ <=> Enzyme N6-(dihydrolipoyl)lysine + [Fe-S] cluster scaffold protein + 2 Hydrogen sulfide + 4 Fe2+ + 2 L-Methionine + 2 5'-Deoxyadenosine + 2 Oxidized [2Fe-2S] ferredoxin (R12423, EC 2.8.1.8). Catalysed by lipoyl synthase: lipA (WAB17_11870).
3. From the substrate of step 1: Octanoyl-[acp] => [Glycine cleavage system H]-N6-octanoyl-L-lysine. Octanoyl-[acp] + Glycine cleavage system H <=> [Glycine cleavage system H]-N6-octanoyl-L-lysine + Acyl-carrier protein (R12428, EC 2.3.1.181). Catalysed by lipoyl(octanoyl) transferase: lipB.
4. [Glycine cleavage system H]-N6-octanoyl-L-lysine => Dihydrolipoylprotein. [Glycine cleavage system H]-N6-octanoyl-L-lysine + [Fe-S] cluster scaffold protein carrying a [4Fe-4S]2+ cluster + 2 S-Adenosyl-L-methionine + 2 Reduced [2Fe-2S] ferredoxin + 8 H+ <=> Dihydrolipoylprotein + [Fe-S] cluster scaffold protein + 2 Hydrogen sulfide + 4 Fe2+ + 2 L-Methionine + 2 5'-Deoxyadenosine + 2 Oxidized [2Fe-2S] ferredoxin (R12424, EC 2.8.1.8). Catalysed by lipoyl synthase: lipA.

## Adenine ribonucleotide biosynthesis, IMP => ADP,ATP (module M00049, complete in this genome)
1. IMP => N6-(1,2-Dicarboxyethyl)-AMP. Reaction R01135.
2. N6-(1,2-Dicarboxyethyl)-AMP => AMP. N6-(1,2-Dicarboxyethyl)-AMP <=> Fumarate + AMP (R01083, EC 4.3.2.2). Catalysed by adenylosuccinate lyase: purB (WAB17_10640).
3. AMP => ADP. Reaction R00127 or R00333.
4. ADP => ATP. ATP + NDP <=> ADP + Nucleoside triphosphate (R00331, EC 2.7.4.6). Catalysed by nucleoside-diphosphate kinase: ndk (WAB17_09395).

## Pimeloyl-ACP biosynthesis, BioC-BioH pathway, malonyl-ACP => pimeloyl-ACP (module M00572, partly present)
1. Malonyl-[acyl-carrier protein] => Malonyl-[acp] methyl ester. Reaction R09543.
2. Malonyl-[acp] methyl ester => 3-Ketoglutaryl-[acp] methyl ester. Malonyl-[acp] methyl ester + Malonyl-[acyl-carrier protein] <=> 3-Ketoglutaryl-[acp] methyl ester + CO2 + Acyl-carrier protein (R10115, EC 2.3.1.179). Catalysed by 3-oxoacyl-[acyl-carrier-protein] synthase II: fabF (WAB17_13820).
3. 3-Ketoglutaryl-[acp] methyl ester => 3-Hydroxyglutaryl-[acp] methyl ester. 3-Ketoglutaryl-[acp] methyl ester + NADPH + H+ <=> 3-Hydroxyglutaryl-[acp] methyl ester + NADP+ (R10116, EC 1.1.1.100). Catalysed by 3-oxoacyl-[acyl-carrier protein] reductase: WAB17_11075.
4. 3-Hydroxyglutaryl-[acp] methyl ester => Enoylglutaryl-[acp] methyl ester. Reaction R10117.
5. Enoylglutaryl-[acp] methyl ester => Glutaryl-[acp] methyl ester. Enoylglutaryl-[acp] methyl ester + NADPH + H+ <=> Glutaryl-[acp] methyl ester + NADP+ (R10118, EC 1.3.1.10). Catalysed by enoyl-[acyl-carrier protein] reductase I: fabI (WAB17_06505).
6. Glutaryl-[acp] methyl ester => 3-Ketopimeloyl-[acp] methyl ester. Glutaryl-[acp] methyl ester + Malonyl-[acyl-carrier protein] <=> 3-Ketopimeloyl-[acp] methyl ester + CO2 + Acyl-carrier protein (R10119, EC 2.3.1.179). Catalysed by 3-oxoacyl-[acyl-carrier-protein] synthase II: fabF.
7. 3-Ketopimeloyl-[acp] methyl ester => 3-Hydroxypimeloyl-[acp] methyl ester. 3-Ketopimeloyl-[acp] methyl ester + NADPH + H+ <=> 3-Hydroxypimeloyl-[acp] methyl ester + NADP+ (R10120, EC 1.1.1.100). Catalysed by 3-oxoacyl-[acyl-carrier protein] reductase: WAB17_11075.
8. 3-Hydroxypimeloyl-[acp] methyl ester => Enoylpimeloyl-[acp] methyl ester. Reaction R10121.
9. Enoylpimeloyl-[acp] methyl ester => Pimeloyl-[acyl-carrier protein] methyl ester. Enoylpimeloyl-[acp] methyl ester + NADPH + H+ <=> Pimeloyl-[acyl-carrier protein] methyl ester + NADP+ (R10122, EC 1.3.1.10). Catalysed by enoyl-[acyl-carrier protein] reductase I: fabI.
10. Pimeloyl-[acyl-carrier protein] methyl ester => Pimeloyl-[acyl-carrier protein]. Reaction R09725.

## Heme biosynthesis, plants and bacteria, glutamate => heme (module M00121, partly present)
1. L-Glutamate => L-Glutamyl-tRNA(Glu). tRNA(Glu) + L-Glutamate + ATP <=> L-Glutamyl-tRNA(Glu) + Diphosphate + AMP (R05578, EC 6.1.1.17). Catalysed by glutamyl-tRNA synthetase: gltX (WAB17_04705), gltX (WAB17_11655).
2. L-Glutamyl-tRNA(Glu) => (S)-4-Amino-5-oxopentanoate. Reaction R04109.
3. (S)-4-Amino-5-oxopentanoate => 5-Aminolevulinate. Reaction R02272.
4. 5-Aminolevulinate => Porphobilinogen. 2 5-Aminolevulinate <=> Porphobilinogen + 2 H2O (R00036, EC 4.2.1.24). Catalysed by porphobilinogen synthase: hemB (WAB17_06265).
5. Porphobilinogen => Hydroxymethylbilane. Reaction R00084.
6. Hydroxymethylbilane => Uroporphyrinogen III. Reaction R03165.
7. Uroporphyrinogen III => Coproporphyrinogen III. Uroporphyrinogen III <=> Coproporphyrinogen III + 4 CO2 (R03197, EC 4.1.1.37). Catalysed by uroporphyrinogen decarboxylase: hemE (WAB17_06095).
8. Coproporphyrinogen III => Protoporphyrinogen IX. Coproporphyrinogen III + Oxygen <=> Protoporphyrinogen IX + 2 CO2 + 2 H2O (R03220, EC 1.3.3.3). Catalysed by coproporphyrinogen III oxidase: hemF (WAB17_08865).
9. Protoporphyrinogen IX => Protoporphyrin. Reaction R03222 or R09489 or R12605.
10. Protoporphyrin => Heme. Protoporphyrin + Fe2+ <=> Heme + 2 H+ (R00310, EC 4.98.1.1). Catalysed by protoporphyrin/coproporphyrin ferrochelatase: hemH (WAB17_07970).

## Pyrimidine ribonucleotide biosynthesis, UMP => UDP/UTP,CDP/CTP (module M00052, partly present)
1. UMP <=> UDP. ATP + UMP <=> ADP + UDP (R00158, EC 2.7.4.22). Catalysed by uridylate kinase: pyrH (WAB17_14005).
2. UDP <=> UTP. ATP + UDP <=> ADP + UTP (R00156, EC 2.7.4.6). Catalysed by nucleoside-diphosphate kinase: ndk.
3. UTP => CTP. Reaction R00571 or R00573.
4. CTP <=> CDP. ATP + CDP <=> ADP + CTP (R00570, EC 2.7.4.6). Catalysed by nucleoside-diphosphate kinase: ndk.

## C1-unit interconversion, prokaryotes (module M00140, partly present)
1. Tetrahydrofolate => 5,10-Methylenetetrahydrofolate. 5,10-Methylenetetrahydrofolate + Glycine + H2O <=> Tetrahydrofolate + L-Serine (R00945, EC 2.1.2.1). Catalysed by glycine hydroxymethyltransferase: glyA (WAB17_12565).
2. 5,10-Methylenetetrahydrofolate <=> 5,10-Methenyltetrahydrofolate. 5,10-Methylenetetrahydrofolate + NADP+ <=> 5,10-Methenyltetrahydrofolate + NADPH (R01220, EC 1.5.1.5). Catalysed by methylenetetrahydrofolate dehydrogenase (NADP+) / methenyltetrahydrofolate cyclohydrolase: folD (WAB17_07560).
3. 5,10-Methenyltetrahydrofolate <=> 10-Formyltetrahydrofolate. 5,10-Methenyltetrahydrofolate + H2O <=> 10-Formyltetrahydrofolate + H+ (R01655, EC 3.5.4.9). Catalysed by methylenetetrahydrofolate dehydrogenase (NADP+) / methenyltetrahydrofolate cyclohydrolase: folD.
4. 10-Formyltetrahydrofolate => Tetrahydrofolate. Reaction R00943.

## NAD biosynthesis, aspartate => quinolinate => NAD (module M00115, partly present)
1. L-Aspartate => Iminoaspartate. L-Aspartate + Oxygen <=> Iminoaspartate + Hydrogen peroxide (R00481, EC 1.4.3.16). Catalysed by L-aspartate oxidase: nadB (WAB17_07470).
2. Iminoaspartate => Quinolinate. Quinolinate + 2 H2O + Orthophosphate <=> Iminoaspartate + Glycerone phosphate (R04292, EC 2.5.1.72). Catalysed by quinolinate synthase: nadA (WAB17_02575).
3. Quinolinate => Nicotinate D-ribonucleotide. Nicotinate D-ribonucleotide + Diphosphate + CO2 <=> Quinolinate + 5-Phospho-alpha-D-ribose 1-diphosphate (R03348, EC 2.4.2.19). Catalysed by nicotinate-nucleotide pyrophosphorylase (carboxylating): nadC (WAB17_05775).
4. Nicotinate D-ribonucleotide => Deamino-NAD+. Reaction R03005.
5. Deamino-NAD+ => NAD+. Reaction R00189 or R00257.

## Further reactions
  Hydrogenobyrinate a,c diamide => Cob(II)yrinate a,c diamide. Hydrogenobyrinate a,c diamide + Cobalt ion + ATP + H2O <=> Cob(II)yrinate a,c diamide + Orthophosphate + ADP + H+ (R05227, EC 6.6.1.2). Catalysed by cobaltochelatase CobS: cobS (WAB17_00820); cobaltochelatase CobT: cobT (WAB17_09580).
  GTP => 2,5-Diamino-6-(5-phospho-D-ribosylamino)pyrimidin-4(3H)-one. GTP + 4 H2O <=> Formate + 2,5-Diamino-6-(5-phospho-D-ribosylamino)pyrimidin-4(3H)-one + 2 Orthophosphate (R00425, EC 3.5.4.25). Catalysed by GTP cyclohydrolase II: ribA (WAB17_07150); 3,4-dihydroxy 2-butanone 4-phosphate synthase / GTP cyclohydrolase II: ribB (WAB17_12440).
  D-Ribulose 5-phosphate => L-3,4-Dihydroxybutan-2-one 4-phosphate. D-Ribulose 5-phosphate <=> L-3,4-Dihydroxybutan-2-one 4-phosphate + Formate (R07281, EC 4.1.99.12). Catalysed by 3,4-dihydroxy 2-butanone 4-phosphate synthase / GTP cyclohydrolase II: ribB.
  5-Amino-6-(1-D-ribitylamino)uracil + L-3,4-Dihydroxybutan-2-one 4-phosphate => 6,7-Dimethyl-8-(D-ribityl)lumazine. 5-Amino-6-(1-D-ribitylamino)uracil + L-3,4-Dihydroxybutan-2-one 4-phosphate <=> 6,7-Dimethyl-8-(D-ribityl)lumazine + 2 H2O + Orthophosphate (R04457, EC 2.5.1.78). Catalysed by 6,7-dimethyl-8-ribityllumazine synthase: ribH (WAB17_12445).
  1-Deoxy-D-xylulose 5-phosphate + Iminoglycine + Thiocarboxy-[sulfur-carrier protein] => 2-[(2R,5Z)-2-Carboxy-4-methylthiazol-5(2H)-ylidene]ethyl phosphate. 1-Deoxy-D-xylulose 5-phosphate + Iminoglycine + Thiocarboxy-[sulfur-carrier protein] <=> 2-[(2R,5Z)-2-Carboxy-4-methylthiazol-5(2H)-ylidene]ethyl phosphate + Sulfur-carrier protein + 2 H2O (R10247, EC 2.8.1.10). Catalysed by thiazole synthase: thiS (WAB17_05930).
  Aminoimidazole ribotide => 4-Amino-2-methyl-5-(phosphooxymethyl)pyrimidine. Aminoimidazole ribotide + S-Adenosyl-L-methionine <=> 4-Amino-2-methyl-5-(phosphooxymethyl)pyrimidine + 5'-Deoxyadenosine + L-Methionine + Formate + CO (R03472, EC 4.1.99.17). Catalysed by phosphomethylpyrimidine synthase: thiC (WAB17_08540).
  Thiamin monophosphate => Thiamin diphosphate. ATP + Thiamin monophosphate <=> ADP + Thiamin diphosphate (R00617, EC 2.7.4.16). Catalysed by thiamine-monophosphate kinase: thiL (WAB17_00905).
  4-Hydroxybenzoate + all-trans-Polyprenyl diphosphate => 4-Hydroxy-3-polyprenylbenzoate. all-trans-Polyprenyl diphosphate + 4-Hydroxybenzoate <=> 4-Hydroxy-3-polyprenylbenzoate + Diphosphate (R05000, EC 2.5.1.39). Catalysed by 4-hydroxybenzoate polyprenyltransferase: ubiA (WAB17_00560).
  2-Polyprenyl-6-hydroxyphenol => 2-Polyprenyl-6-methoxyphenol. 2-Polyprenyl-6-hydroxyphenol + S-Adenosyl-L-methionine <=> 2-Polyprenyl-6-methoxyphenol + S-Adenosyl-L-homocysteine (R08769, EC 2.1.1.222). Catalysed by 2-polyprenyl-6-hydroxyphenyl methylase / 3-demethylubiquinone-9 3-methyltransferase: ubiG (WAB17_04630).
  3-Demethylubiquinol => Ubiquinol. S-Adenosyl-L-methionine + 3-Demethylubiquinol <=> S-Adenosyl-L-homocysteine + Ubiquinol (R12657, EC 2.1.1.64). Catalysed by 2-polyprenyl-6-hydroxyphenyl methylase / 3-demethylubiquinone-9 3-methyltransferase: ubiG.
  Coproporphyrin III => Fe-coproporphyrin III. Fe-coproporphyrin III + 2 H+ <=> Coproporphyrin III + Fe2+ (R11329, EC 4.99.1.9). Catalysed by protoporphyrin/coproporphyrin ferrochelatase: hemH.
  3-Hydroxy-L-kynurenine => 3-Hydroxyanthranilate. 3-Hydroxy-L-kynurenine + H2O <=> 3-Hydroxyanthranilate + L-Alanine (R02668, EC 3.7.1.3). Catalysed by kynureninase: kynU (WAB17_05040).
  Glycine => 5-Aminolevulinate. Succinyl-CoA + Glycine <=> 5-Aminolevulinate + CoA + CO2 (R00830, EC 2.3.1.37). Catalysed by 5-aminolevulinate synthase: hemA (WAB17_03870), hemA (WAB17_13465).
  6-(Hydroxymethyl)-7,8-dihydropterin => Dihydropteroate. 6-(Hydroxymethyl)-7,8-dihydropterin + 4-Aminobenzoate <=> Dihydropteroate + H2O (R03066, EC 2.5.1.15). Catalysed by dihydropteroate synthase: folP (WAB17_01185).
  6-Hydroxymethyl-7,8-dihydropterin diphosphate => Dihydropteroate. 6-Hydroxymethyl-7,8-dihydropterin diphosphate + 4-Aminobenzoate <=> Diphosphate + Dihydropteroate (R03067, EC 2.5.1.15). Catalysed by dihydropteroate synthase: folP.
  Dihydropteroate => Dihydrofolate. ATP + Dihydropteroate + L-Glutamate <=> ADP + Orthophosphate + Dihydrofolate (R02237, EC 6.3.2.12, 6.3.2.17). Catalysed by dihydrofolate synthase / folylpolyglutamate synthase: WAB17_10580.
  D-Glucose 1-phosphate => UDP-glucose. UTP + D-Glucose 1-phosphate <=> Diphosphate + UDP-glucose (R00289, EC 2.7.7.9). Catalysed by UTP--glucose-1-phosphate uridylyltransferase: WAB17_05435.
  O-Phospho-4-hydroxy-L-threonine => 2-Amino-3-oxo-4-phosphonooxybutyrate. O-Phospho-4-hydroxy-L-threonine + NAD+ <=> 2-Amino-3-oxo-4-phosphonooxybutyrate + NADH + H+ (R05681, EC 1.1.1.262). Catalysed by 4-hydroxythreonine-4-phosphate dehydrogenase: pdxA (WAB17_09365).
  2-Amino-3-oxo-4-phosphonooxybutyrate => 3-Amino-2-oxopropyl phosphate. 2-Amino-3-oxo-4-phosphonooxybutyrate <=> 3-Amino-2-oxopropyl phosphate + CO2 (R07406, EC 1.1.1.262). Catalysed by 4-hydroxythreonine-4-phosphate dehydrogenase: pdxA.
  3-Methyl-2-oxobutanoic acid => 2-Dehydropantoate. 5,10-Methylenetetrahydrofolate + 3-Methyl-2-oxobutanoic acid + H2O <=> Tetrahydrofolate + 2-Dehydropantoate (R01226, EC 2.1.2.11). Catalysed by 3-methyl-2-oxobutanoate hydroxymethyltransferase: panB (WAB17_12860).
  Pantetheine 4'-phosphate => Dephospho-CoA. ATP + Pantetheine 4'-phosphate <=> Diphosphate + Dephospho-CoA (R03035, EC 2.7.7.3). Catalysed by pantetheine-phosphate adenylyltransferase: coaD (WAB17_12645).
  L-Glutamine => Carbamoyl phosphate. 2 ATP + L-Glutamine + HCO3- + H2O <=> 2 ADP + Orthophosphate + L-Glutamate + Carbamoyl phosphate (R00575, EC 6.3.5.5). Catalysed by carbamoyl-phosphate synthase large subunit: carB (WAB17_12515); carbamoyl-phosphate synthase small subunit: carA (WAB17_12525).
  Orotate + 5-Phospho-alpha-D-ribose 1-diphosphate => Orotidine 5'-phosphate. Orotidine 5'-phosphate + Diphosphate <=> Orotate + 5-Phospho-alpha-D-ribose 1-diphosphate (R01870, EC 2.4.2.10). Catalysed by orotate phosphoribosyltransferase: pyrE (WAB17_00760).
  Orotidine 5'-phosphate => UMP. Orotidine 5'-phosphate <=> UMP + CO2 (R00965, EC 4.1.1.23). Catalysed by orotidine-5'-phosphate decarboxylase: pyrF (WAB17_10630).
  Dethiobiotin => Biotin. Dethiobiotin + Sulfur donor + 2 S-Adenosyl-L-methionine + 2 e- + 2 H+ <=> Biotin + 2 L-Methionine + 2 5'-Deoxyadenosine (R01078, EC 2.8.1.6). Catalysed by biotin synthase: bioB (WAB17_13325).
  (R)-Pantoate + beta-Alanine => Pantothenate. ATP + (R)-Pantoate + beta-Alanine <=> AMP + Diphosphate + Pantothenate (R02473, EC 6.3.2.1). Catalysed by pantoate--beta-alanine ligase: panC (WAB17_06795).
  Dephospho-CoA => CoA. ATP + Dephospho-CoA <=> ADP + CoA (R00130, EC 2.7.1.24). Catalysed by dephospho-CoA kinase: coaE (WAB17_06075).
  GTP => (8S)-3',8-Cyclo-7,8-dihydroguanosine 5'-triphosphate. GTP + S-Adenosyl-L-methionine + Reduced acceptor <=> (8S)-3',8-Cyclo-7,8-dihydroguanosine 5'-triphosphate + 5'-Deoxyadenosine + L-Methionine + Acceptor (R09394, EC 4.1.99.22). Catalysed by GTP 3',8-cyclase: moaA (WAB17_00695).
  (8S)-3',8-Cyclo-7,8-dihydroguanosine 5'-triphosphate => Precursor Z. (8S)-3',8-Cyclo-7,8-dihydroguanosine 5'-triphosphate + H2O <=> Precursor Z + Diphosphate (R11372, EC 4.6.1.17). Catalysed by cyclic pyranopterin monophosphate synthase: moaC (WAB17_11675).
  Molybdopterin => Adenylated molybdopterin. ATP + Molybdopterin <=> Diphosphate + Adenylated molybdopterin (R09726, EC 2.7.7.75). Catalysed by molybdopterin adenylyltransferase: moaB (WAB17_11270).
  gamma-L-Glutamyl-L-cysteine => Glutathione. ATP + gamma-L-Glutamyl-L-cysteine + Glycine <=> ADP + Orthophosphate + Glutathione (R00497, EC 6.3.2.3). Catalysed by glutathione synthase: gshB (WAB17_12160).
  7,8-Dihydroneopterin 3'-triphosphate => 7,8-Dihydroneopterin. 7,8-Dihydroneopterin 3'-triphosphate + 3 H2O <=> 7,8-Dihydroneopterin + 3 Orthophosphate (R04620, EC 3.1.3.1). Catalysed by alkaline phosphatase D: WAB17_01180, WAB17_05515.
  Chorismate => 4-Amino-4-deoxychorismate. Chorismate + L-Glutamine <=> 4-Amino-4-deoxychorismate + L-Glutamate (R01716, EC 2.6.1.85). Catalysed by para-aminobenzoate synthetase / 4-amino-4-deoxychorismate lyase: pabB (WAB17_07185).
  4-Amino-4-deoxychorismate => 4-Aminobenzoate. 4-Amino-4-deoxychorismate <=> 4-Aminobenzoate + Pyruvate (R05553, EC 4.1.3.38). Catalysed by para-aminobenzoate synthetase / 4-amino-4-deoxychorismate lyase: pabB.
  GTP => 7,8-Dihydroneopterin 3'-triphosphate. GTP + H2O <=> 7,8-Dihydroneopterin 3'-triphosphate + Formate (R00424, EC 3.5.4.16). Catalysed by GTP cyclohydrolase IA: folE (WAB17_13220).
  Tetrahydrofolate <=> THF-L-glutamate. ATP + Tetrahydrofolate + L-Glutamate <=> ADP + Orthophosphate + THF-L-glutamate (R00942, EC 6.3.2.17). Catalysed by dihydrofolate synthase / folylpolyglutamate synthase: WAB17_10580.
  Enzyme N6-(dihydrolipoyl)lysine <=> Enzyme N6-(lipoyl)lysine. Enzyme N6-(dihydrolipoyl)lysine + NAD+ <=> Enzyme N6-(lipoyl)lysine + NADH + H+ (R07618, EC 1.8.1.4). Catalysed by dihydrolipoyl dehydrogenase: lpdA (WAB17_10225), lpdA (WAB17_12010).
  L-Methionine => S-Adenosyl-L-methionine. Orthophosphate + Diphosphate + S-Adenosyl-L-methionine <=> ATP + L-Methionine + H2O (R00177, EC 2.5.1.6). Catalysed by S-adenosylmethionine synthetase: metK (WAB17_04900).
  THF-polyglutamate <=> THF-polyglutamate. ATP + THF-polyglutamate(n) + L-Glutamate <=> ADP + Orthophosphate + THF-polyglutamate(n+1) (R04241, EC 6.3.2.17). Catalysed by dihydrofolate synthase / folylpolyglutamate synthase: WAB17_10580.

## Modules complete in this genome
  Adenine ribonucleotide biosynthesis, IMP => ADP,ATP (M00049)
  Coenzyme A biosynthesis, pantothenate => CoA (M00120)
  Lipoic acid biosynthesis, plants and bacteria, octanoyl-ACP => dihydrolipoyl-E2/H (M00881)
